# Carbon metabolism - Squalius cephalus (European chub)
KEGG pathway scep01200
Organism: Squalius cephalus (European chub)
Derived from the reference map by orthology, which does not show that the pathway is active here.
Only part of this genome's gene assignments is listed here.
Class: Pathway map

Carbon metabolism is the most basic aspect of life. This map presents an overall view of central carbon metabolism, where the number of carbons is shown for each compound denoted by a circle, excluding a cofactor (CoA, CoM, THF, or THMPT) that is replaced by an asterisk. The map contains carbon utilization pathways of glycolysis (map00010), pentose phosphate pathway (map00030), and citrate cycle (map00020), and six known carbon fixation pathways (map00710 and map00720) as well as some pathways of methane metabolism (map00680). The six carbon fixation pathways are: (1) reductive pentose phosphate cycle (Calvin cycle) in plants and cyanobacteria that perform oxygenic photosynthesis, (2) reductive citrate cycle in photosynthetic green sulfur bacteria and some chemolithoautotrophs, (3) 3-hydroxypropionate bi-cycle in photosynthetic green nonsulfur bacteria, two variants of 4-hydroxybutyrate pathways in Crenarchaeota called (4) hydroxypropionate-hydroxybutyrate cycle and (5) dicarboxylate-hydroxybutyrate cycle, and (6) reductive acetyl-CoA pathway in methanogenic bacteria.

Citrate cycle, second carbon oxidation, 2-oxoglutarate => oxaloacetate (module M00011, complete in this genome)
(1) 2-Oxoglutarate + Enzyme N6-(lipoyl)lysine => [Dihydrolipoyllysine-residue succinyltransferase] S-succinyldihydrolipoyllysine. 2-Oxoglutarate + Thiamin diphosphate <=> 3-Carboxy-1-hydroxypropyl-ThPP + CO2 (R00621, EC 1.2.4.2). Catalysed by 2-oxoglutarate dehydrogenase E1 component: ogdhl (307148823), ogdhb (307152528), ogdha (307173673). Then: 3-Carboxy-1-hydroxypropyl-ThPP + Enzyme N6-(lipoyl)lysine <=> [Dihydrolipoyllysine-residue succinyltransferase] S-succinyldihydrolipoyllysine + Thiamin diphosphate (R03316, EC 1.2.4.2). Catalysed by 2-oxoglutarate dehydrogenase E1 component: ogdhl, ogdhb, ogdha. Alternatively: 2-Oxoglutarate + Enzyme N6-(lipoyl)lysine <=> [Dihydrolipoyllysine-residue succinyltransferase] S-succinyldihydrolipoyllysine + CO2 (R01700, EC 1.2.4.2). Catalysed by 2-oxoglutarate dehydrogenase E1 component: ogdhl, ogdhb, ogdha.
(2) [Dihydrolipoyllysine-residue succinyltransferase] S-succinyldihydrolipoyllysine => Succinyl-CoA + Enzyme N6-(dihydrolipoyl)lysine. Succinyl-CoA + Enzyme N6-(dihydrolipoyl)lysine <=> CoA + [Dihydrolipoyllysine-residue succinyltransferase] S-succinyldihydrolipoyllysine (R02570, EC 2.3.1.61). Catalysed by 2-oxoglutarate dehydrogenase E2 component (dihydrolipoamide succinyltransferase): dlst (307148024).
(3) Enzyme N6-(dihydrolipoyl)lysine => Enzyme N6-(lipoyl)lysine. Enzyme N6-(dihydrolipoyl)lysine + NAD+ <=> Enzyme N6-(lipoyl)lysine + NADH + H+ (R07618, EC 1.8.1.4). Catalysed by dihydrolipoyl dehydrogenase: dld (307151955).
(4) Succinyl-CoA <=> Succinate. GTP + Succinate + CoA <=> GDP + Orthophosphate + Succinyl-CoA (R00432, EC 6.2.1.4). Catalysed by succinyl-CoA synthetase alpha subunit: suclg1 (307146956); succinyl-CoA synthetase beta subunit: suclg2 (307149947), sucla2 (307166419). Alternatively: ITP + Succinate + CoA <=> IDP + Orthophosphate + Succinyl-CoA (R00727, EC 6.2.1.4). Catalysed by succinyl-CoA synthetase alpha subunit: suclg1; succinyl-CoA synthetase beta subunit: suclg2, sucla2.
(5) Succinate <=> Fumarate. Quinone + Succinate <=> Hydroquinone + Fumarate (R02164, EC 1.3.5.1). Catalysed by succinate dehydrogenase (ubiquinone) cytochrome b560 subunit: sdhc (307161504).
(6) Fumarate <=> (S)-Malate. (S)-Malate <=> Fumarate + H2O (R01082, EC 4.2.1.2). Catalysed by fumarate hydratase, class II: fh (307146606).
(7) (S)-Malate <=> Oxaloacetate. (S)-Malate + NAD+ <=> Oxaloacetate + NADH + H+ (R00342, EC 1.1.1.37). Catalysed by malate dehydrogenase: mdh2 (307152016).

Citrate cycle, first carbon oxidation, oxaloacetate => 2-oxoglutarate (module M00010, complete in this genome)
(1) Oxaloacetate + Acetyl-CoA <=> Citrate. Reaction R00351.
(2) Citrate => Isocitrate. Citrate <=> cis-Aconitate + H2O (R01325, EC 4.2.1.3). Catalysed by aconitate hydratase: aco2 (307146458), aco1 (307155554). Then: Isocitrate <=> cis-Aconitate + H2O (R01900, EC 4.2.1.3). Catalysed by aconitate hydratase: aco2, aco1. Alternatively: Citrate <=> Isocitrate (R01324, EC 4.2.1.3). Catalysed by aconitate hydratase: aco2, aco1.
(3) Isocitrate => 2-Oxoglutarate. Isocitrate + NADP+ <=> Oxalosuccinate + NADPH + H+ (R01899, EC 1.1.1.42). Catalysed by isocitrate dehydrogenase: idh1 (307165126). Then: Oxalosuccinate <=> 2-Oxoglutarate + CO2 (R00268, EC 1.1.1.42). Catalysed by isocitrate dehydrogenase: idh1. Alternatively: Isocitrate + NADP+ <=> 2-Oxoglutarate + CO2 + NADPH + H+ (R00267, EC 1.1.1.42). Catalysed by isocitrate dehydrogenase: idh1. Alternatively: Isocitrate + NAD+ <=> 2-Oxoglutarate + CO2 + NADH + H+ (R00709, EC 1.1.1.41). Catalysed by isocitrate dehydrogenase (NAD+): idh3b (307144682), idh3g (307145232), idh3a (307151318).

Glycolysis (Embden-Meyerhof pathway), glucose => pyruvate (module M00001, partly present)
(1) alpha-D-Glucose => alpha-D-Glucose 6-phosphate. ATP + alpha-D-Glucose <=> ADP + alpha-D-Glucose 6-phosphate (R01786, EC 2.7.1.1). Catalysed by hexokinase: hkdc1 (307148839), hk1 (307148841), hk2 (307158965).
(2) alpha-D-Glucose 6-phosphate <=> D-Fructose 6-phosphate. Reaction R13199.
(3) D-Fructose 6-phosphate => D-Fructose 1,6-bisphosphate. ATP + D-Fructose 6-phosphate <=> ADP + D-Fructose 1,6-bisphosphate (R00756, EC 2.7.1.11). Catalysed by 6-phosphofructokinase 1: pfkma (307145343), pfklb (307150228), pfkpa (307153776), pfkpb (307161403), pfkla (307164811), pfkmb (307166017).
(4) D-Fructose 1,6-bisphosphate <=> Glycerone phosphate + D-Glyceraldehyde 3-phosphate (R01068, EC 4.1.2.13). Catalysed by fructose-bisphosphate aldolase, class I: aldocb (307145030), aldoab (307147073), aldoaa (307159326), aldoca (307167293), aldob (307171743).
(5) Glycerone phosphate <=> D-Glyceraldehyde 3-phosphate. D-Glyceraldehyde 3-phosphate <=> Glycerone phosphate (R01015, EC 5.3.1.1). Catalysed by triosephosphate isomerase (TIM): tpi1a (307162953), tpi1b (307172422).
(6) D-Glyceraldehyde 3-phosphate <=> 3-Phospho-D-glyceroyl phosphate. D-Glyceraldehyde 3-phosphate + Orthophosphate + NAD+ <=> 3-Phospho-D-glyceroyl phosphate + NADH + H+ (R01061, EC 1.2.1.12). Catalysed by glyceraldehyde 3-phosphate dehydrogenase (phosphorylating): gapdh (307171981).
(7) 3-Phospho-D-glyceroyl phosphate <=> 3-Phospho-D-glycerate. Reaction R01512.
(8) 3-Phospho-D-glycerate <=> 2-Phospho-D-glycerate. 2-Phospho-D-glycerate <=> 3-Phospho-D-glycerate (R01518, EC 5.4.2.11). Catalysed by 2,3-bisphosphoglycerate-dependent phosphoglycerate mutase: pgam1b (307144320), pgam2 (307144802), pgam1a (307149042).
(9) 2-Phospho-D-glycerate <=> Phosphoenolpyruvate. 2-Phospho-D-glycerate <=> Phosphoenolpyruvate + H2O (R00658, EC 4.2.1.11). Catalysed by enolase 4: eno4 (307148213).
(10) Phosphoenolpyruvate => Pyruvate. ATP + Pyruvate <=> ADP + Phosphoenolpyruvate (R00200, EC 2.7.1.40). Catalysed by pyruvate kinase: pkmb (307150906), pkma (307160054), pklr (307172204).

Malonate semialdehyde pathway, propanoyl-CoA => acetyl-CoA (module M00013, partly present)
(1) Propanoyl-CoA => Propenoyl-CoA. Propanoyl-CoA + Oxygen <=> Propenoyl-CoA + Hydrogen peroxide (R12356, EC 1.3.3.6). Catalysed by acyl-CoA oxidase: acox3 (307155809), acox1 (307166196).
(2) Propenoyl-CoA => 3-Hydroxypropionyl-CoA. 3-Hydroxypropionyl-CoA <=> Propenoyl-CoA + H2O (R03045, EC 4.2.1.17). Catalysed by enoyl-CoA hydratase: echs1 (307149049).
(3) 3-Hydroxypropionyl-CoA => 3-Hydroxypropanoate. 3-Hydroxypropanoate + CoA <=> 3-Hydroxypropionyl-CoA + H2O (R03158, EC 3.1.2.4). Catalysed by 3-hydroxyisobutyryl-CoA hydrolase: hibch (307164221).
(4) 3-Hydroxypropanoate => 3-Oxopropanoate. Reaction R01608.
(5) 3-Oxopropanoate => Acetyl-CoA. Reaction R00705 or R00706.

Glycine cleavage system (module M00621, partly present)
(1) Glycine + Lipoylprotein => [Protein]-S8-aminomethyldihydrolipoyllysine + CO2. Reaction R03425.
(2) [Protein]-S8-aminomethyldihydrolipoyllysine + Tetrahydrofolate <=> Dihydrolipoylprotein + 5,10-Methylenetetrahydrofolate + Ammonia (R04125, EC 2.1.2.10). Catalysed by glycine cleavage system T protein (aminomethyltransferase): amt (307173871).
(3) Dihydrolipoylprotein => Lipoylprotein. Dihydrolipoylprotein + NAD+ <=> Lipoylprotein + NADH + H+ (R03815, EC 1.8.1.4). Catalysed by dihydrolipoyl dehydrogenase: dld.
(4) From the substrate of step 2: Glycine + Tetrahydrofolate => Ammonia + 5,10-Methylenetetrahydrofolate. Glycine + Tetrahydrofolate + NAD+ <=> 5,10-Methylenetetrahydrofolate + Ammonia + CO2 + NADH + H+ (R01221, EC 1.4.1.27). Catalysed by dihydrolipoyl dehydrogenase: dld; glycine cleavage system T protein (aminomethyltransferase): amt.

Pentose phosphate pathway, oxidative phase, glucose-6P => ribulose-5P (module M00006, partly present)
(1) beta-D-Glucose 6-phosphate => D-Glucono-1,5-lactone 6-phosphate. Reaction R02736 or R10907.
(2) D-Glucono-1,5-lactone 6-phosphate => 6-Phospho-D-gluconate. Reaction R02035.
(3) 6-Phospho-D-gluconate => D-Ribulose 5-phosphate. 6-Phospho-D-gluconate + NADP+ <=> D-Ribulose 5-phosphate + CO2 + NADPH + H+ (R01528, EC 1.1.1.44). Catalysed by 6-phosphogluconate dehydrogenase: pgd (307145624). Alternatively: 6-Phospho-D-gluconate + NAD+ <=> D-Ribulose 5-phosphate + CO2 + NADH + H+ (R10221, EC 1.1.1.343). Catalysed by 6-phosphogluconate dehydrogenase: pgd.

Propanoyl-CoA metabolism, propanoyl-CoA => succinyl-CoA (module M00741, partly present)
(1) Propanoyl-CoA => (S)-Methylmalonyl-CoA. ATP + Propanoyl-CoA + HCO3- <=> ADP + Orthophosphate + (S)-Methylmalonyl-CoA (R01859, EC 6.4.1.3). Catalysed by propionyl-CoA carboxylase alpha subunit: pcca (307148301); propionyl-CoA carboxylase beta subunit: pccb (307161442).
(2) (S)-Methylmalonyl-CoA => (R)-Methylmalonyl-CoA. Reaction R02765.
(3) (R)-Methylmalonyl-CoA <=> Succinyl-CoA (R00833, EC 5.4.99.2). Catalysed by methylmalonyl-CoA mutase: mmut (307168858).

Further reactions
  Crotonoyl-CoA <=> (S)-3-Hydroxybutanoyl-CoA. (S)-3-Hydroxybutanoyl-CoA <=> Crotonoyl-CoA + H2O (R03026, EC 4.2.1.17). Catalysed by enoyl-CoA hydratase: echs1.
  D-Erythrose 4-phosphate + Glycerone phosphate => Sedoheptulose 1,7-bisphosphate. Sedoheptulose 1,7-bisphosphate <=> Glycerone phosphate + D-Erythrose 4-phosphate (R01829, EC 4.1.2.13). Catalysed by fructose-bisphosphate aldolase, class I: aldocb, aldoab, aldoaa, aldoca, aldob.
  D-Ribose 5-phosphate <=> D-Ribulose 5-phosphate (R01056, EC 5.3.1.6). Catalysed by ribose 5-phosphate isomerase A: rpia (307149180).
  Pyruvate => Oxaloacetate. ATP + Pyruvate + HCO3- <=> ADP + Orthophosphate + Oxaloacetate (R00344, EC 6.4.1.1). Catalysed by pyruvate carboxylase: pcxa (307144827), pcxb (307155802).
  Hydrogen peroxide => Oxygen. 2 Hydrogen peroxide <=> Oxygen + 2 H2O (R00009, EC 1.11.1.6). Catalysed by catalase: cat (307151231).
  Glyoxylate + L-Glutamate => 2-Oxoglutarate + Glycine. Glycine + 2-Oxoglutarate <=> Glyoxylate + L-Glutamate (R00372, EC 2.6.1.44). Catalysed by alanine-glyoxylate transaminase / (R)-3-amino-2-methylpropionate-pyruvate transaminase: agxt2 (307144421); alanine-glyoxylate transaminase / serine-glyoxylate transaminase / serine-pyruvate transaminase: agxtb (307162283), agxta (307165334).
  Glyoxylate => Glycine. L-Alanine + Glyoxylate <=> Pyruvate + Glycine (R00369, EC 2.6.1.44). Catalysed by alanine-glyoxylate transaminase / (R)-3-amino-2-methylpropionate-pyruvate transaminase: agxt2; alanine-glyoxylate transaminase / serine-glyoxylate transaminase / serine-pyruvate transaminase: agxtb, agxta.
  L-Serine + Glyoxylate <=> Hydroxypyruvate + Glycine (R00588, EC 2.6.1.45). Catalysed by alanine-glyoxylate transaminase / serine-glyoxylate transaminase / serine-pyruvate transaminase: agxtb, agxta.
  Oxaloacetate <=> L-Aspartate. L-Aspartate + 2-Oxoglutarate <=> Oxaloacetate + L-Glutamate (R00355, EC 2.6.1.1). Catalysed by aspartate aminotransferase, mitochondrial: got2b (307155028), got2a (307159927).
  Acetate => Acetyl-CoA. ATP + Acetate + CoA <=> AMP + Diphosphate + Acetyl-CoA (R00235, EC 6.2.1.1). Catalysed by acetyl-CoA synthetase: acss2 (307145851), acss1 (307148358), acss2l (307161890).
  Glycerone => Glycerone phosphate. ATP + Glycerone <=> ADP + Glycerone phosphate (R01011, EC 2.7.1.29). Catalysed by triose/dihydroxyacetone kinase / FAD-AMP lyase (cyclizing): tkfc (307156406).
  O-Phospho-L-serine => L-Serine. O-Phospho-L-serine + H2O <=> L-Serine + Orthophosphate (R00582, EC 3.1.3.3). Catalysed by phosphoserine phosphatase: psph (307166698).
  D-Ribose 5-phosphate <=> 5-Phospho-alpha-D-ribose 1-diphosphate. ATP + D-Ribose 5-phosphate <=> AMP + 5-Phospho-alpha-D-ribose 1-diphosphate (R01049, EC 2.7.6.1). Catalysed by ribose-phosphate pyrophosphokinase: prps1a (307158639), prps1b (307171220).
  2-Oxoglutarate <=> L-Glutamate. L-Glutamate + NADP+ + H2O <=> 2-Oxoglutarate + Ammonia + NADPH + H+ (R00248, EC 1.4.1.3). Catalysed by glutamate dehydrogenase (NAD(P)+): glud1b (307146746), glud1a (307148854).
  Pyruvate => Acetyl-CoA. Pyruvate + CoA + NAD+ <=> Acetyl-CoA + CO2 + NADH + H+ (R00209, EC 1.2.1.104). Catalysed by pyruvate dehydrogenase E1 component subunit beta: pdhb (307170146); dihydrolipoyl dehydrogenase: dld.
  Butanoyl-CoA => Crotonoyl-CoA. Butanoyl-CoA + FAD <=> FADH2 + Crotonoyl-CoA (R01175, EC 1.3.3.6). Catalysed by acyl-CoA oxidase: acox3, acox1.
  2-Oxoglutarate => Succinyl-CoA. 2-Oxoglutarate + CoA + NAD+ <=> Succinyl-CoA + CO2 + NADH + H+ (R08549, EC 1.2.1.105). Catalysed by 2-oxoglutarate dehydrogenase E1 component: ogdhl, ogdhb, ogdha; dihydrolipoyl dehydrogenase: dld; 2-oxoglutarate dehydrogenase E2 component (dihydrolipoamide succinyltransferase): dlst.
  Formaldehyde => Formate. S-(Hydroxymethyl)glutathione + NAD+ <=> S-Formylglutathione + NADH + H+ (R06983, EC 1.1.1.284). Catalysed by S-(hydroxymethyl)glutathione dehydrogenase / alcohol dehydrogenase: LOC307149758 (307149758), LOC307171308 (307171308), LOC307171310 (307171310), adh5 (307171320).
  D-Glucono-1,5-lactone => D-Gluconic acid. D-Glucono-1,5-lactone + H2O <=> D-Gluconic acid (R01519, EC 3.1.1.17). Catalysed by gluconolactonase: rgn (307166436).

Modules complete in this genome
  Citrate cycle, first carbon oxidation, oxaloacetate => 2-oxoglutarate (M00010)
  Citrate cycle, second carbon oxidation, 2-oxoglutarate => oxaloacetate (M00011)
  PRPP biosynthesis, ribose-5P => PRPP (M00005)
  Pentose phosphate pathway, non-oxidative phase, fructose-6P => ribose-5P (M00007)
